Cardiolipin Biosynthesis CL(i-12:0/i-14:0/i-24:0/a-21:0) (SMP0052018, PW052926)

Organism: Homo sapiens
Category: Metabolite Pathway / Disease

Reactions and transport:
1. NADH + Dihydroxyacetone phosphate + Hydrogen Ion => NAD + Glycerol 3-phosphate; catalysed by Glycerol-3-phosphate dehydrogenase [NAD(+)], cytoplasmic (GPD1)
2. Isododecanoyl-CoA + Glycerol 3-phosphate => Coenzyme A + LPA(i-12:0/0:0); catalysed by Glycerol-3-phosphate acyltransferase 1, mitochondrial (GPAM)
3. LPA(i-12:0/0:0) + Isotetradecanoyl-CoA => Coenzyme A + PA(i-12:0/i-14:0); catalysed by 1-acyl-sn-glycerol-3-phosphate acyltransferase epsilon (AGPAT5)
4. PA(i-12:0/i-14:0) + Cytidine triphosphate => Pyrophosphate + CDP-DG(i-12:0/i-14:0); catalysed by Phosphatidate cytidylyltransferase 2 (CDS2); EC 2.7.7.41
5. Glycerol 3-phosphate + CDP-DG(i-12:0/i-14:0) => Cytidine monophosphate + PGP(i-12:0/i-14:0); catalysed by CDP-diacylglycerol--glycerol-3-phosphate 3-phosphatidyltransferase, mitochondrial (PGS1); EC 2.7.8.5
6. PGP(i-12:0/i-14:0) + Water => PG(i-12:0/i-14:0) + Phosphate; catalysed by Phosphatidylglycerophosphatase and protein-tyrosine phosphatase 1 (PTPMT1)
7. CDP-DG(i-24:0/a-21:0) + PG(i-12:0/i-14:0) => Cytidine monophosphate + CL(i-12:0/i-14:0/i-24:0/a-21:0); catalysed by Cardiolipin synthase (CRLS1)

Linked pathways:
Glycolysis via Dihydroxyacetone phosphate

Proteins:
Phosphatidate cytidylyltransferase 2 (CDS2, O95674); Cardiolipin synthase (CRLS1, Q9UJA2); CDP-diacylglycerol--glycerol-3-phosphate 3-phosphatidyltransferase, mitochondrial (PGS1, Q32NB8); Glycerol-3-phosphate acyltransferase 1, mitochondrial (GPAM, Q9HCL2); Glycerol-3-phosphate dehydrogenase [NAD(+)], cytoplasmic (GPD1, P21695); Phosphatidylglycerophosphatase and protein-tyrosine phosphatase 1 (PTPMT1, Q8WUK0); 1-acyl-sn-glycerol-3-phosphate acyltransferase epsilon (AGPAT5, Q9NUQ2)

Metabolites:
CDP-DG(i-12:0/i-14:0); CDP-DG(i-24:0/a-21:0); CL(i-12:0/i-14:0/i-24:0/a-21:0); Coenzyme A; Cytidine monophosphate; Cytidine triphosphate; Dihydroxyacetone phosphate; Glycerol 3-phosphate; Hydrogen Ion; Isododecanoyl-CoA; Isotetradecanoyl-CoA; LPA(i-12:0/0:0); NAD; NADH; PA(i-12:0/i-14:0); PG(i-12:0/i-14:0); PGP(i-12:0/i-14:0); Phosphate; Pyrophosphate; Water

Summary:
Cardiolipin (CL) is an important component of the inner mitochondrial membrane where it constitutes about 20% of the total lipid composition. It is essential for the optimal function of numerous enzymes that are involved in mitochondrial energy metabolism. (Wikipedia) Cardiolipin biosynthesis occurs mainly in the mitochondria, but there also exists an alternative synthesis route for CDP-diacylglycerol that takes place in the endoplasmic reticulum. This second route may supplement this pathway. All membrane-localized enzymes are coloured dark green in the image. First, dihydroxyacetone phosphate (or glycerone phosphate) from glycolysis is used by the cytosolic enzyme glycerol-3-phosphate dehydrogenase [NAD(+)] to synthesize sn-glycerol 3-phosphate. Second, the mitochondrial outer membrane enzyme glycerol-3-phosphate acyltransferase esterifies an acyl-group to the sn-1 position of sn-glycerol 3-phosphate to form 1-acyl-sn-glycerol 3-phosphate (lysophosphatidic acid or LPA). Third, the enzyme 1-acyl-sn-glycerol-3-phosphate acyltransferase converts LPA into phosphatidic acid (PA or 1,2-diacyl-sn-glycerol 3-phosphate) by esterifying an acyl-group to the sn-2 position of the glycerol backbone. PA is then transferred to the inner mitochondrial membrane to continue cardiolipin synthesis. Fourth, magnesium-dependent phosphatidate cytidylyltransferase catalyzes the conversion of PA into CDP-diacylglycerol. Fifth, CDP-diacylglycerol--glycerol-3-phosphate 3-phosphatidyltransferase synthesizes phosphatidylglycerophosphate (PGP). Sixth, phosphatidylglycerophosphatase and protein-tyrosine phosphatase dephosphorylates PGP to form phosphatidylglycerol (PG). Last, cardiolipin synthase catalyzes the synthesis of cardiolipin by transferring a phosphatidyl group from a second CDP-diacylglycerol to PG. It requires a divalent metal cation cofactor. Newly synthesized cardiolipins undergo remodeling, a process carried out by the enzyme tafazzin. A mutated tafazzin gene disrupts this post-synthetic remodeling and causes Barth syndrome (BTHS), an X-linked human disease (PMID: 16973164). BTHS patients seem to lack acyl specificity and consequently, many potential cardiolipin species can exist (PMID: 16226238).

References:
PMID 16678169, PMID 21173190, PMID 22409430, PMID 18238778, PMID 16460752, PMID 24549054, PMID 7772607, PMID 14702039, PMID 17974005